One subsystem of Path2Models BMID000000140828, a genome-scale metabolic model of Erwinia amylovora (strain CFBP1430): 8 reactions and 9 genes.
The model assigns no subsystems; reactions are grouped by the KEGG pathway of their KEGG reaction, so a group may be only a fragment of its pathway. Arrows are two-way because the pipeline did not curate directions.

- H2O + crotonoyl-CoA(4-) ⇌ (S)-3-hydroxybutanoyl-CoA(4-) in the intracellular. (S)-3-Hydroxybutanoyl-CoA hydro-lyase (EC 4.2.1.-, 4.2.1.116, 4.2.1.17, 4.2.1.55), encoded by EAMY_0223 or EAMY_2433.
- H2O + 4-nitrophenyl phosphate ⇌ H(+) + 4-nitrophenolate + phosphate in the intracellular. 4-Nitrophenyl phosphate phosphohydrolase (EC 3.1.3.1, 3.1.3.2, 3.1.3.41), encoded by EAMY_2120.
- 2 H(+) + (1E)-4-oxobut-1-ene-1,2,4-tricarboxylate ⇌ dioxygen + gallate in the intracellular. Gallate:oxygen 4,5-oxidoreductase (decyclizing) (EC 1.13.11.57, 1.13.11.8), encoded by EAMY_1944.
- H2O + 3,4-dihydroxybenzoate + formaldehyde + NAD(+) ⇌ H(+) + NADH(2-) + dioxygen + vanillate in the intracellular. vanillate:oxygen oxidoreductase (demethylating) (EC 1.14.13.82), encoded by EAMY_3548 or EAMY_3549 or MetaCyc_GCM3_3616_MONOMER.
- H2O + vanillin + NAD(+) ⇌ 2 H(+) + NADH(2-) + vanillate in the intracellular. vanillin:NAD oxidoreductase (EC 1.2.1.67), encoded by MetaCyc_GCM3_1765_MONOMER.
- H(+) + cob(I)alamin + vanillate ⇌ 3,4-dihydroxybenzoate + Methylcobalamin in the intracellular. R07668 (EC 2.1.1.-), encoded by EAMY_3548 or EAMY_3549.
- 3,4-dihydroxybenzoate + 5-methyltetrahydrofolate(2-) ⇌ (6S)-5,6,7,8-tetrahydrofolate + vanillate in the intracellular. RXN-2.c (EC 2.1.1.-), encoded by EAMY_3548 or EAMY_3549 or MetaCyc_GCM3_3616_MONOMER.
- diphosphate(3-) + AMP + benzoyl-CoA ⇌ CoA + benzoate + ATP in the intracellular. benzoate:CoA ligase (AMP-forming) (EC 6.2.1.25), encoded by MetaCyc_GCM3_2054_MONOMER.

Genes: EAMY_0223, EAMY_2433, EAMY_2120, EAMY_3548, EAMY_3549, MetaCyc_GCM3_3616_MONOMER, EAMY_1944, MetaCyc_GCM3_1765_MONOMER, MetaCyc_GCM3_2054_MONOMER

Subsystem: Aminobenzoate degradation